One subsystem of KBase model GCF_000018545.1, a genome-scale metabolic model of Sinorhizobium fredii NGR234: 22 reactions and 59 genes.
The model file names no subsystems; reactions are grouped by the subsystem or pathway that their identifiers have in BiGG, VMH, KEGG or MetaCyc, so a group may be only a fragment of its pathway.

1. ATP:oxaloacetate carboxy-lyase (transphosphorylating;phosphoenolpyruvate-forming), EC 4.1.1.49
   ATP + Oxaloacetate -> ADP + CO2 + Phosphoenolpyruvate  (cytosol)
   Genes: NGR_c33940

2. ATP:pyruvate 2-O-phosphotransferase, EC 2.7.1.40
   ATP + Pyruvate <-> ADP + Phosphoenolpyruvate + H+  (cytosol)
   Genes: NGR_c28350

3. 2-phospho-D-glycerate hydro-lyase (phosphoenolpyruvate-forming), EC 4.2.1.11
   2-Phospho-D-glycerate <-> H2O + Phosphoenolpyruvate  (cytosol)
   Genes: NGR_c12800

4. (S)-Lactate:NAD+ oxidoreductase, EC 1.1.1.27
   NAD + L-Lactate <-> NADH + Pyruvate + H+  (cytosol)
   Genes: NGR_c23940

5. pyruvate:thiamin diphosphate acetaldehydetransferase (decarboxylating), EC 1.2.4.1, 2.2.1.6, 4.1.1.1
   Pyruvate + TPP + H+ -> CO2 + 2-Hydroxyethyl-ThPP  (cytosol)
   Genes: (NGR_b01980 and NGR_c20170 and NGR_c20160) or (NGR_c12820 and NGR_c12830)

6. 2-(alpha-Hydroxyethyl)thiamine diphosphate:lipoamide, EC 1.2.4.1
   Lipoamide + 2-Hydroxyethyl-ThPP <-> TPP + S-Acetyldihydrolipoamide  (cytosol)
   Genes: NGR_c12820 and NGR_c12830

7. acetyl-CoA:enzyme N6-(dihydrolipoyl)lysine S-acetyltransferase, EC 2.3.1.12
   Acetyl-CoA + Dihydrolipoamide <-> CoA + S-Acetyldihydrolipoamide  (cytosol)
   Genes: (NGR_c12850 and NGR_b19380) or (NGR_b19710 and NGR_b19880)

8. glycogen synthase (ADPGlc), EC 2.4.1.21
   ADPglucose + glycogen(n-1) <-> ADP + Glycogen  (cytosol)
   Genes: NGR_c28970 and NGR_b10980

9. 2-Phospho-D-glycerate 2,3-phosphomutase, EC 5.4.2.1, 5.4.2.11, 5.4.2.12
   2-Phospho-D-glycerate <-> 3-Phosphoglycerate  (cytosol)
   Genes: NGR_c34890

10. ATP:3-phospho-D-glycerate 1-phosphotransferase, EC 2.7.2.3
   ATP + 3-Phosphoglycerate <-> ADP + 1,3-Bisphospho-D-glycerate  (cytosol)
   Genes: NGR_c28090

11. D-Glyceraldehyde-3-phosphate:NAD+ oxidoreductase(phosphorylating), EC 1.2.1.12, 1.2.1.59
   NAD + Phosphate + Glyceraldehyde3-phosphate <-> NADH + H+ + 1,3-Bisphospho-D-glycerate  (cytosol)
   Genes: NGR_c28070

12. 3-Phospho-D-glyceroyl phosphate phosphohydrolase, EC 3.6.1.7
   H2O + 1,3-Bisphospho-D-glycerate -> Phosphate + H+ + 3-Phosphoglycerate  (cytosol)
   Genes: NGR_b21490

13. D-Glyceraldehyde-3-phosphate:NADP+ oxidoreductase(phosphorylating), EC 1.2.1.13, 1.2.1.59
   NADPH + H+ + 1,3-Bisphospho-D-glycerate -> NADP + Phosphate + Glyceraldehyde3-phosphate  (cytosol)
   Genes: NGR_c28070

14. D-glyceraldehyde-3-phosphate aldose-ketose-isomerase, EC 5.3.1.1
   Glyceraldehyde3-phosphate <-> Glycerone-phosphate  (cytosol)
   Genes: (NGR_b21630 and NGR_c26020) or (NGR_b17390 and NGR_c06610 and NGR_c12760)

15. Ethanol:NAD+ oxidoreductase, EC 1.1.1.1, 1.1.1.71
   NAD + Ethanol <-> NADH + H+ + Acetaldehyde  (cytosol)
   Genes: NGR_c03790 and NGR_b11340 and NGR_b01180 and NGR_c21430 and NGR_c25690 and NGR_c07250 and NGR_c20520 and NGR_c26770 and NGR_b16300 and NGR_c06070 and NGR_b14800 and NGR_c27350 and NGR_c24780 and NGR_c18040

16. Acetaldehyde:NAD+ oxidoreductase, EC 1.2.1.3, 1.2.1.5
   H2O + NAD + Acetaldehyde -> NADH + Acetate + 2 H+  (cytosol)
   Genes: NGR_b06980 and NGR_b12880 and NGR_b20000 and NGR_c06130 and NGR_c21440 and NGR_c23150 and NGR_b07020 and NGR_c30160 and NGR_b06430 and NGR_b04600 and NGR_a01370 and NGR_b17020 and NGR_b06360

17. Acetate:CoA ligase (AMP-forming), EC 6.2.1.1
   ATP + CoA + Acetate <-> PPi + AMP + Acetyl-CoA + H+  (cytosol)
   Genes: NGR_c33370 and NGR_c33330 and NGR_c26750

18. alpha-D-Glucose 1-phosphate 1,6-phosphomutase, EC 5.4.2.2, 5.4.2.5
   Glucose-1-phosphate <-> D-glucose-6-phosphate  (cytosol)
   Genes: NGR_c28980

19. alpha-D-Glucose 6-phosphate ketol-isomerase, EC 5.1.3.15, 5.3.1.9
   D-glucose-6-phosphate <-> beta-D-Glucose 6-phosphate  (cytosol)
   Genes: NGR_c01170 and NGR_c06460

20. beta-D-Glucose 6-phosphate ketol-isomerase, EC 5.3.1.9
   beta-D-Glucose 6-phosphate <-> D-fructose-6-phosphate  (cytosol)
   Genes: NGR_c01170 and NGR_c06460

21. ATP:beta-D-glucose 6-phosphotransferase, EC 2.7.1.1, 2.7.1.2
   ATP + beta-D-Glucose <-> ADP + H+ + beta-D-Glucose 6-phosphate  (cytosol)
   Genes: NGR_c34850

22. D-glucose 1-epimerase, EC 5.1.3.3
   D-Glucose <-> beta-D-Glucose  (cytosol)
   Genes: NGR_c31630

Genes: NGR_c33940, NGR_c12820, NGR_c12830, NGR_c28350, NGR_c28070, NGR_b06980, NGR_b12880, NGR_b20000, NGR_c06130, NGR_c21440, NGR_c23150, NGR_b07020, NGR_c30160, NGR_b06430, NGR_b04600, NGR_a01370, NGR_b17020, NGR_b06360, NGR_c01170, NGR_c06460, NGR_c23940, NGR_b21630, NGR_c26020, NGR_b17390, NGR_c06610, NGR_c12760, NGR_c28970, NGR_b10980, NGR_c12850, NGR_b19380, NGR_b19710, NGR_b19880, NGR_c34850, NGR_c28090, NGR_c34890, NGR_b21490, NGR_c03790, NGR_b11340, NGR_b01180, NGR_c21430, NGR_c25690, NGR_c07250, NGR_c20520, NGR_c26770, NGR_b16300, NGR_c06070, NGR_b14800, NGR_c27350, NGR_c24780, NGR_c18040, NGR_b01980, NGR_c20170, NGR_c20160, NGR_c12800, NGR_c33370, NGR_c33330, NGR_c26750, NGR_c28980, NGR_c31630

Subsystem: Glycolysis / Gluconeogenesis